Secondary transporters in an organism or community that the file does not name
Subsystem of SRR9275157.asm1 (Gibbons-Lab/2021_microbiome_course_data), a genome-scale metabolic model of an organism or community that the file does not name. It holds 6 reactions and 6 genes.
The model file names no subsystems; reactions are grouped by the subsystem or pathway that their identifiers have in BiGG, VMH, KEGG or MetaCyc, so a group may be only a fragment of its pathway.

- Calcium [cytosol] + Sodium [extracellular space] <-> Calcium [extracellular space] + Sodium [cytosol]. CAt6, encoded by k141_164_37.
- Chorismate [extracellular space] + H+ [extracellular space] -> Chorismate [cytosol] + H+ [cytosol]. Chorismate transport inout via proton symport, no gene assigned.
- Beta D-Galactose [extracellular space] + H+ [extracellular space] -> Beta D-Galactose [cytosol] + H+ [cytosol]. GALt2_3, no gene assigned.
- H+ [extracellular space] + Sodium [extracellular space] -> H+ [cytosol] + Sodium [cytosol]. NAt6, encoded by k141_160_113 or k141_160_72 or k141_63_58.
- H+ [extracellular space] + D-Sorbitol [extracellular space] -> H+ [cytosol] + D-Sorbitol [cytosol]. D sorbitol transport in via proton symport, encoded by k141_23_29.
- Sodium [extracellular space] + Phosphate [extracellular space] -> Sodium [cytosol] + Phosphate [cytosol]. Major Facilitator(MFS) TCDB:2.A.1.14.6, encoded by k141_139_29.

Genes: k141_164_37, k141_160_113, k141_160_72, k141_63_58, k141_23_29, k141_139_29